One subsystem of Path2Models BMID000000141988, a genome-scale metabolic model of Variovorax paradoxus (strain EPS): 11 reactions and 31 genes.
The model assigns no subsystems; reactions are grouped by the KEGG pathway of their KEGG reaction, so a group may be only a fragment of its pathway. Arrows are two-way because the pipeline did not curate directions.

- H2O + 4-ammoniobutanal + NAD(+) ⇌ 2 H(+) + NADH(2-) + 4-aminobutanoate in the intracellular. 4-aminobutanal:NAD+ 1-oxidoreductase (EC 1.2.1.-, 1.2.1.19, 1.2.1.3), encoded by Varpa_0324 or Varpa_0617 or Varpa_1084 or Varpa_1112 or Varpa_1738 or Varpa_1905 or Varpa_2524 or Varpa_4339.
- CoA + 3-oxopropanoate + NAD(+) ⇌ NADH(2-) + CO(2) + acetyl-CoA(4-) in the intracellular. 3-Oxopropanoate:NAD+ oxidoreductase (decarboxylating, CoA-acetylating) (EC 1.2.1.-, 1.2.1.18, 1.2.1.27), encoded by Varpa_0312 or Varpa_1741 or Varpa_2387 or MetaCyc_GHGJ_318_MONOMER or MetaCyc_GHGJ_1758_MONOMER or MetaCyc_GHGJ_2407_MONOMER.
- H(+) + malonyl-CoA(5-) ⇌ CO(2) + acetyl-CoA(4-) in the intracellular. malonyl-CoA carboxy-lyase (acetyl-CoA-forming) (EC 4.1.1.9), encoded by Varpa_3394.
- CO(2) + acetyl-CoA(4-) + NADPH ⇌ CoA + 3-oxopropanoate + NADP(+) in the intracellular. 3-Oxopropanoate:NADP+ oxidoreductase (decarboxylating, CoA-acetylating) (EC 1.2.1.-, 1.2.1.18), encoded by Varpa_0312 or Varpa_1741 or Varpa_2387.
- 3-oxopropanoate + L-alanine zwitterion ⇌ beta-alanine zwitterion + pyruvate in the intracellular. L-Alanine:3-oxopropanoate aminotransferase (EC 2.6.1.18), encoded by Varpa_1742 or Varpa_5449.
- H(+) + diphosphate(3-) + AMP + (R)-pantothenate ⇌ beta-alanine zwitterion + ATP + (R)-pantoate in the intracellular. (R)-Pantoate:beta-alanine ligase (AMP-forming) (EC 6.3.2.1), encoded by Varpa_4761 or MetaCyc_GHGJ_4812_MONOMER.
- H2O + 3-ammoniopropanal + NAD(+) ⇌ 2 H(+) + NADH(2-) + beta-alanine zwitterion in the intracellular. 3-aminopropanal:NAD+ oxidoreductase (EC 1.2.1.-, 1.2.1.19, 1.2.1.3, 1.2.1.5, 1.2.1.8), encoded by Varpa_0324 or Varpa_0617 or Varpa_1084 or Varpa_1112 or Varpa_1738 or Varpa_1905 or Varpa_2524 or Varpa_4339.
- 3-oxopropanoate + L-glutamate ⇌ beta-alanine zwitterion + 2-oxoglutarate in the intracellular. beta-alanine:2-oxoglutarate aminotransferase (EC 2.6.1.19, 2.6.1.55), encoded by Varpa_1742 or Varpa_5449.
- H(+) + 5'-S-methyl-5'-thioadenosine + spermine(4+) ⇌ spermidine(3+) + S-adenosylmethioninaminium in the intracellular. S-adenosylmethioninamine:spermidine 3-aminopropyltransferase (EC 2.5.1.16, 2.5.1.22), encoded by Varpa_5987 or MetaCyc_GHGJ_6052_MONOMER.
- H(+) + propionyl-CoA(4-) + FAD ⇌ H(+) + FADH2 + acryloyl-CoA(4-) in the intracellular. Propanoyl-CoA:(acceptor) 2,3-oxidoreductase (EC 1.3.8.7, 1.3.99.3), encoded by Varpa_0339 or Varpa_1409 or Varpa_3299 or Varpa_5271 or Varpa_5347 or Varpa_5751.
- H2O + acryloyl-CoA(4-) ⇌ 3-hydroxypropanoyl-CoA(4-) in the intracellular. 3-Hydroxypropionyl-CoA hydro-lyase (EC 4.2.1.116, 4.2.1.17), encoded by Varpa_0085 or Varpa_2661 or Varpa_4203 or Varpa_5252.

Subsystem: beta-Alanine metabolism